Other glycan degradation - Rippkaea orientalis PCC 8802
KEGG pathway cyh00511
Organism: Rippkaea orientalis PCC 8802 (Prokaryotes > Bacteria > Cyanobacteriota > Rippkaea)
Genes are placed on KEGG's reference pathway by orthology. The organism may not use every step.
Class: Metabolism > Glycan biosynthesis and metabolism

Genes
* Cyan8802_3666: Alpha-mannosidase [K01191; EC 3.2.1.24]
* Cyan8802_2263: Glucosylceramidase [K17108; EC 3.2.1.45]
